One subsystem of bin_143 (David-Lee86/min-com-choc), a genome-scale metabolic model of an organism or community that the file does not name: 3 reactions and 4 genes.

1. RXN-19295
   β-nicotinate D-ribonucleotide + adenine -> nicotinate + adenine ribotide phosphate + H+  (cytosol)
   Genes: (bin_143_contig3_20306_20947_+) or (bin_143_contig3_19999_20292_+)

2. RXN-19308
   adenosylcobinamide-GDP + adenine ribotide phosphate -> Coα-[α-(adenin-9-yl)]-Coβ-adenosylcobamide 5'-phosphate + GMP + H+  (cytosol)
   Genes: bin_143_contig3_21047_21268_+

3. RXN-19310
   Coα-[α-(adenin-9-yl)]-Coβ-adenosylcobamide 5'-phosphate + H2O -> Coα-[α-(adenin-7-yl)]-Coβ-adenosylcobamide + phosphate  (cytosol)
   Genes: bin_143_contig3_26791_27405_-

Genes: bin_143_contig3_26791_27405_-, bin_143_contig3_21047_21268_+, bin_143_contig3_20306_20947_+, bin_143_contig3_19999_20292_+

Subsystem: adeninyl adenosylcobamide biosynthesis from adenosylcobinamide-GDP